Fatty acid metabolism - Aquabacterium sp. J223
KEGG pathway aqj01212
Organism: Aquabacterium sp. J223 (Prokaryotes > Bacteria > Betaproteobacteria > Aquabacterium)
Derived from the reference map by orthology, which does not show that the pathway is active here.
Only part of this genome's gene assignments is listed here.
Class: Pathway map

## Reactions
* Acetyl-[acyl-carrier protein] + Malonyl-[acyl-carrier protein] => Acetoacetyl-[acp]. Acetyl-[acyl-carrier protein] + Malonyl-[acyl-carrier protein] <=> Acetoacetyl-[acp] + CO2 + Acyl-carrier protein (R04355, EC 2.3.1.179). Catalysed by 3-oxoacyl-[acyl-carrier-protein] synthase II: fabF (LRS07_05785).
* Butyryl-[acp] + Malonyl-[acyl-carrier protein] => 3-Oxohexanoyl-[acp]. Butyryl-[acp] + Malonyl-[acyl-carrier protein] <=> 3-Oxohexanoyl-[acp] + CO2 + Acyl-carrier protein (R04952, EC 2.3.1.179). Catalysed by 3-oxoacyl-[acyl-carrier-protein] synthase II: fabF.
* Hexanoyl-[acp] + Malonyl-[acyl-carrier protein] => 3-Oxooctanoyl-[acp]. Hexanoyl-[acp] + Malonyl-[acyl-carrier protein] <=> 3-Oxooctanoyl-[acp] + CO2 + Acyl-carrier protein (R04957, EC 2.3.1.179). Catalysed by 3-oxoacyl-[acyl-carrier-protein] synthase II: fabF.
* Octanoyl-[acp] + Malonyl-[acyl-carrier protein] => 3-Oxodecanoyl-[acp]. Octanoyl-[acp] + Malonyl-[acyl-carrier protein] <=> 3-Oxodecanoyl-[acp] + CO2 + Acyl-carrier protein (R04960, EC 2.3.1.179). Catalysed by 3-oxoacyl-[acyl-carrier-protein] synthase II: fabF.
* Decanoyl-[acp] + Malonyl-[acyl-carrier protein] => 3-Oxododecanoyl-[acp]. Decanoyl-[acp] + Malonyl-[acyl-carrier protein] <=> 3-Oxododecanoyl-[acp] + CO2 + Acyl-carrier protein (R04963, EC 2.3.1.179). Catalysed by 3-oxoacyl-[acyl-carrier-protein] synthase II: fabF.
* Dodecanoyl-[acyl-carrier protein] + Malonyl-[acyl-carrier protein] => 3-Oxotetradecanoyl-[acp]. Dodecanoyl-[acyl-carrier protein] + Malonyl-[acyl-carrier protein] <=> 3-Oxotetradecanoyl-[acp] + CO2 + Acyl-carrier protein (R04726, EC 2.3.1.179). Catalysed by 3-oxoacyl-[acyl-carrier-protein] synthase II: fabF.
* Tetradecanoyl-[acp] + Malonyl-[acyl-carrier protein] => 3-Oxohexadecanoyl-[acp]. Tetradecanoyl-[acp] + Malonyl-[acyl-carrier protein] <=> 3-Oxohexadecanoyl-[acp] + CO2 + Acyl-carrier protein (R04968, EC 2.3.1.179). Catalysed by 3-oxoacyl-[acyl-carrier-protein] synthase II: fabF.
* Acetyl-CoA => Malonyl-CoA. ATP + Acetyl-CoA + HCO3- <=> ADP + Orthophosphate + Malonyl-CoA (R00742, EC 6.4.1.2). Catalysed by acetyl-CoA carboxylase, biotin carboxylase subunit: accC (LRS07_21430); acetyl-CoA carboxylase carboxyl transferase subunit beta: accD (LRS07_15195).
* Hexadecanoyl-[acp] => 3-Oxostearoyl-[acp]. Hexadecanoyl-[acp] + Malonyl-[acyl-carrier protein] <=> 3-Oxostearoyl-[acp] + Acyl-carrier protein + CO2 (R07762, EC 2.3.1.179). Catalysed by 3-oxoacyl-[acyl-carrier-protein] synthase II: fabF.
